ethanol degradation II in an organism or community that the file does not name
Subsystem of Oscillatoria-nigro-viridis (paromita98/RECONSTRUCTION-OF-GENOME-SCALE-METABOLIC-MODEL), a genome-scale metabolic model of an organism or community that the file does not name. It holds 43 reactions and 6 genes.

1. 2,5-dioxopentanoate:NADP+ 5-oxidoreductase, EC 1.2.1.3, 1.1.1.70
   H2O + NADP + 2,5-Dioxopentanoate <=> 2 H+ + 2-Oxoglutarate + NADPH  (cytosol)
   Genes: NC_019729_1_3263747_3262245 or NC_019729_1_6496397_6495135 or NC_019729_1_976207_977715

2. Ethanol:NAD+ oxidoreductase, EC 1.1.1.1
   NAD + Ethanol <=> H+ + NADH + Acetaldehyde  (cytosol)
   Genes: NC_019729_1_6436876_6439458

3. Acetaldehyde:NAD+ oxidoreductase, EC 1.2.1.3, 1.1.1.70
   H2O + NAD + Acetaldehyde => 2 H+ + NADH + Acetate  (cytosol)
   Genes: NC_019729_1_3263747_3262245 or NC_019729_1_6496397_6495135 or NC_019729_1_976207_977715

4. Acetate:CoA ligase (AMP-forming), EC 6.2.1.1
   ATP + CoA + Acetate => PPi + H+ + AMP + Acetyl-CoA  (cytosol)
   Genes: NC_019729_1_1915215_1913272

5. ATP:acetate adenylyltransferase, EC 6.2.1.1
   ATP + Acetate => PPi + Acetyl adenylate  (cytosol)
   Genes: NC_019729_1_1915215_1913272

6. acetyl adenylate:CoA acetyltransferase, EC 6.2.1.1
   CoA + Acetyl adenylate => H+ + AMP + Acetyl-CoA  (cytosol)
   Genes: NC_019729_1_1915215_1913272

7. 3-aminopropanal:NAD+ oxidoreductase, EC 1.2.1.3, 1.1.1.70
   2 H+ + NADH + beta-Alanine <=> H2O + NAD + 3-Aminopropanal  (cytosol)
   Genes: NC_019729_1_3263747_3262245 or NC_019729_1_6496397_6495135 or NC_019729_1_976207_977715

8. Glycerol:NAD+ oxidoreductase, EC 1.1.1.1
   NAD + Glycerol <=> H+ + NADH + D-Glyceraldehyde  (cytosol)
   Genes: NC_019729_1_6436876_6439458

9. D-Glyceraldehyde:NAD+ oxidoreductase, EC 1.2.1.3, 1.1.1.70
   H2O + NAD + D-Glyceraldehyde => 2 H+ + NADH + Glycerate  (cytosol)
   Genes: NC_019729_1_3263747_3262245 or NC_019729_1_6496397_6495135 or NC_019729_1_976207_977715

10. 4-Aminobutyraldehyde:NAD+ oxidoreductase, EC 1.2.1.3, 1.1.1.70
   H2O + NADP + 4-Aminobutanal => 2 H+ + NADPH + GABA  (cytosol)
   Genes: NC_019729_1_3263747_3262245 or NC_019729_1_6496397_6495135 or NC_019729_1_976207_977715

11. Retinol:NAD+ oxidoreductase, EC 1.1.1.1
   NAD + Retinol <=> H+ + NADH + Retinal  (cytosol)
   Genes: NC_019729_1_6436876_6439458

12. Propane-1,3-diol:NAD+ 1-oxidoreductase, EC 1.1.1.1
   H+ + NADH + Propanal <=> NAD + Optal  (cytosol)
   Genes: NC_019729_1_6436876_6439458

13. 4-aminobutanal:NAD+ 1-oxidoreductase, EC 1.2.1.3, 1.1.1.70
   H2O + NAD + 4-Aminobutanal => 2 H+ + NADH + GABA  (cytosol)
   Genes: NC_019729_1_3263747_3262245 or NC_019729_1_6496397_6495135 or NC_019729_1_976207_977715

14. Phenylethylalcohol:NAD+ oxidoreductase, EC 1.1.1.1
   NAD + 2-phenylethanol <=> H+ + NADH + alpha-Tolualdehyde  (cytosol)
   Genes: NC_019729_1_6436876_6439458

15. Indole-3-acetaldehyde:NAD+ oxidoreductase, EC 1.2.1.3, 1.1.1.70
   H2O + NAD + Indoleacetaldehyde <=> 2 H+ + NADH + Indoleacetate  (cytosol)
   Genes: NC_019729_1_3263747_3262245 or NC_019729_1_6496397_6495135 or NC_019729_1_976207_977715

16. 2-Propyn-1-al:NAD+ oxidoreductase, EC 1.2.1.3, 1.1.1.70
   H2O + NAD + 2-Propyn-1-al <=> 2 H+ + NADH + Propynoate  (cytosol)
   Genes: NC_019729_1_3263747_3262245 or NC_019729_1_6496397_6495135 or NC_019729_1_976207_977715

17. D-Glucuronolactone:NAD+ oxidoreductase, EC 1.2.1.3, 1.1.1.70
   2 H2O + NAD + Glucurone => 3 H+ + NADH + D-Glucarate  (cytosol)
   Genes: NC_019729_1_3263747_3262245 or NC_019729_1_6496397_6495135 or NC_019729_1_976207_977715

18. 4-Trimethylammoniobutanal:NAD+ 1-oxidoreductase, EC 1.2.1.47
   H2O + NAD + 4-Trimethylammoniobutanal <=> 2 H+ + NADH + gamma-butyrobetaine  (cytosol)
   Genes: NC_019729_1_3263747_3262245 or NC_019729_1_6496397_6495135 or NC_019729_1_976207_977715

19. 3,4-Dihydroxyphenylacetaldehyde:NAD+ oxidoreductase, EC 1.2.1.3, 1.1.1.70
   H2O + NAD + Protocatechuatealdehyde <=> 2 H+ + NADH + Homoprotocatechuate  (cytosol)
   Genes: NC_019729_1_3263756_3262269 or NC_019729_1_6496397_6495135 or NC_019729_1_976207_977715

20. (S)-Methylmalonate semialdehyde:NAD+ oxidoreductase, EC 1.2.1.3, 1.1.1.70
   H2O + NAD + 3-Oxo-2-methylpropanoate <=> 2 H+ + NADH + Methylmalonate  (cytosol)
   Genes: NC_019729_1_3263747_3262245 or NC_019729_1_6496397_6495135 or NC_019729_1_976207_977715

21. Imidazole acetaldehyde:NAD+ oxidoreductase, EC 1.2.1.3, 1.1.1.70
   H2O + NAD + Imidazole acetaldehyde <=> 2 H+ + NADH + 4-Imidazoleacetate  (cytosol)
   Genes: NC_019729_1_3263747_3262245 or NC_019729_1_6496397_6495135 or NC_019729_1_976207_977715

22. 4-Hydroxyphenylethanol:NAD+ oxidoreductase, EC 1.1.1.1
   NAD + Tyrosol <=> H+ + NADH + 4-Hydroxyphenylacetaldehyde  (cytosol)
   Genes: NC_019729_1_6436876_6439458

23. rxn03282, EC 1.1.1.1
   NAD + 5beta-Cholestane-3alpha,7alpha,26-triol <=> H+ + NADH + 3alpha,7alpha-Dihydroxy-5beta-cholestan-26-al  (cytosol)
   Genes: NC_019729_1_6436876_6439458

24. 3alpha,7alpha-Dihydroxy-5beta-cholestan-26-al:NAD+ oxidoreductase, EC 1.2.1.3, 1.1.1.70
   H2O + NAD + 3alpha,7alpha-Dihydroxy-5beta-cholestan-26-al <=> 2 H+ + NADH + 3alpha,7alpha-Dihydroxy-5beta-cholestanate  (cytosol)
   Genes: NC_019729_1_3263747_3262245 or NC_019729_1_6496397_6495135 or NC_019729_1_976207_977715

25. 3,4-Dihydroxyphenylethyleneglycol:NAD+ oxidoreductase, EC 1.1.1.1
   NAD + 3,4-Dihydroxyphenylethyleneglycol <=> H+ + NADH + 3,4-Dihydroxymandelaldehyde  (cytosol)
   Genes: NC_019729_1_6436876_6439458

26. 3,4-Dihydroxymandelaldehyde:NAD+ oxidoreductase, EC 1.2.1.3, 1.1.1.70
   H2O + NAD + 3,4-Dihydroxymandelaldehyde <=> 2 H+ + NADH + Dihydroxymandelic acid  (cytosol)
   Genes: NC_019729_1_3263747_3262245 or NC_019729_1_6496397_6495135 or NC_019729_1_976207_977715

27. 3-Methoxy-4-hydroxyphenylglycolaldehyde:NAD+ oxidoreductase, EC 1.2.1.3, 1.1.1.70
   H2O + NAD + 3-Methoxy-4-hydroxyphenylglycolaldehyde <=> 2 H+ + NADH + Vanillylmandelic acid  (cytosol)
   Genes: NC_019729_1_3263747_3262245 or NC_019729_1_6496397_6495135 or NC_019729_1_976207_977715

28. 5-Hydroxyindoleacetaldehyde:NAD+ oxidoreductase, EC 1.2.1.3, 1.1.1.70
   H2O + NAD + 5-Hydroxyindoleacetaldehyde <=> 2 H+ + NADH + 5-Hydroxyindoleacetate  (cytosol)
   Genes: NC_019729_1_3263747_3262245 or NC_019729_1_6496397_6495135 or NC_019729_1_976207_977715

29. N4-Acetylaminobutanal:NAD+ oxidoreductase, EC 1.2.1.3, 1.1.1.70
   H2O + NAD + N4-Acetylaminobutanal <=> 2 H+ + NADH + 4-Acetamidobutanoate  (cytosol)
   Genes: NC_019729_1_3263747_3262245 or NC_019729_1_6496397_6495135 or NC_019729_1_976207_977715

30. Chloroacetaldehyde:NAD+ oxidoreductase, EC 1.2.1.3, 1.1.1.70
   H2O + NAD + 2-Chloroethanal <=> 2 H+ + NADH + Chloroacetic acid  (cytosol)
   Genes: NC_019729_1_3263747_3262245 or NC_019729_1_6496397_6495135 or NC_019729_1_976207_977715

31. 3-Methylbutanol:NAD(P) oxidoreductase, EC 1.1.1.1
   NAD + Isoamyl alcohol <=> H+ + NADH + 3-Methylbutanal  (cytosol)
   Genes: NC_019729_1_6436876_6439458

32. Aldehyde:NAD+ oxidoreductase, EC 1.2.1.3, 1.1.1.70
   H2O + NAD + Perillaldehyde <=> 2 H+ + NADH + Perillic acid  (cytosol)
   Genes: NC_019729_1_3263747_3262245 or NC_019729_1_6496397_6495135 or NC_019729_1_976207_977715

33. 1-hydroxymethylnaphthalene:NAD+ oxidoreductase, EC 1.1.1.1
   NAD + 1-Naphthalenemethanol <=> H+ + NADH + 1-Naphthaldehyde  (cytosol)
   Genes: NC_019729_1_6436876_6439458

34. (2-naphthyl)methanol:NAD+ oxidoreductase, EC 1.1.1.1
   NAD + (2-Naphthyl)methanol <=> H+ + NADH + 2-Naphthaldehyde  (cytosol)
   Genes: NC_019729_1_6436876_6439458

35. Trichloroethanol:NAD+ oxidoreductase, EC 1.1.1.1
   H+ + NADH + Chloral hydrate => H2O + NAD + Trichloroethanol  (cytosol)
   Genes: NC_019729_1_6436876_6439458

36. 1-octanal dehydrogenase (NAD+), EC 1.2.1.3, 1.1.1.70
   H2O + NAD + octanal <=> 2 H+ + NADH + octanoate  (cytosol)
   Genes: NC_019729_1_3263747_3262245 or NC_019729_1_6496397_6495135 or NC_019729_1_976207_977715

37. fatty aldehyde dehydrogenase, EC 1.2.1.3, 1.1.1.70
   H2O + NAD + 1-Octanal <=> 2 H+ + NADH + octanoate  (cytosol)
   Genes: NC_019729_1_3263747_3262245 or NC_019729_1_6496397_6495135 or NC_019729_1_976207_977715

38. alcophosphamide:NAD+ oxidoreductase, EC 1.1.1.1
   H+ + NADH + Aldophosphamide <=> NAD + Alcophosphamide  (cytosol)
   Genes: NC_019729_1_6436876_6439458

39. 2-phenyl-1,3-propanediol monocarbamate:NAD+ oxidoreductase, EC 1.1.1.1
   NAD + 2-Phenyl-1,3-propanediol monocarbamate <=> H+ + NADH + 3-Carbamoyl-2-phenylpropionaldehyde  (cytosol)
   Genes: NC_019729_1_6436876_6439458

40. 4-hydroxy-5-phenyltetrahydro-1,3-oxazin-2-one:NAD+ oxidoreductase, EC 1.1.1.1
   NAD + 4-Hydroxy-5-phenyltetrahydro-1,3-oxazin-2-one <=> H+ + NADH + 5-Phenyl-1,3-oxazinane-2,4-dione  (cytosol)
   Genes: NC_019729_1_6436876_6439458

41. trans-3-Chloro-2-propene-1-ol:NAD+ oxidoreductase, EC 1.1.1.1
   NAD + trans-3-Chloro-2-propene-1-ol <=> H+ + NADH + 3-Chloroallyl aldehyde  (cytosol)
   Genes: NC_019729_1_6436876_6439458

42. cis-3-Chloro-2-propene-1-ol:NAD+ oxidoreductase, EC 1.1.1.1
   NAD + cis-3-Chloro-2-propene-1-ol <=> H+ + NADH + cis-3-Chloroallyl aldehyde  (cytosol)
   Genes: NC_019729_1_6436876_6439458

43. 3-Butyn-1-al:NAD+ oxidoreductase, EC 1.2.1.3, 1.1.1.70
   H2O + NAD + 3-Butyn-1-al <=> 2 H+ + NADH + 3-Butynoate  (cytosol)
   Genes: NC_019729_1_3263747_3262245 or NC_019729_1_6496397_6495135 or NC_019729_1_976207_977715